gapfilled_cpd00006_c0 (C-CoMP-STC/GEM-mit1002), a genome-scale metabolic model of an organism or community that the file does not name: subsystems with one or two reactions
The model file names no subsystems; reactions are grouped by the subsystem or pathway that their identifiers have in BiGG, VMH, KEGG or MetaCyc, so a group may be only a fragment of its pathway.

Biosynthesis of siderophore group nonribosomal peptides
- H2O + Isochorismate → Pyruvate + 2,3-Dihydroxy-2,3-dihydrobenzoate in the cytosol. Isochorismate pyruvate-hydrolase (EC 3.3.2.1), encoded by 2469 or 2468.

glycerol-3-phosphate to cytochrome bo oxidase electron transfer
- Glycerol-3-phosphate + Ubiquinone-8 → Glycerone-phosphate + Ubiquinol-8 in the cytosol. sn-glycerol 3-phosphate:ubiquinone-8 oxidoreductase (EC 1.1.5.3, 1.1.99.5), encoded by 193.
- Glycerol-3-phosphate + 2-Demethylmenaquinone 8 → Glycerone-phosphate + 2-Demethylmenaquinol 8 in the cytosol. anaerobic glycerol-3-phosphate dehydrogenase (EC 1.1.5.3, 1.1.99.5), encoded by 193.

superpathway of (Kdo)2-lipid A biosynthesis
- D-Arabinose5-phosphate ⇌ D-Ribulose5-phosphate in the cytosol. D-arabinose-5-phosphate aldose-ketose-isomerase (EC 5.3.1.13), encoded by 812.

(aminomethyl)phosphonate degradation
- H2O + PPi → 2 Phosphate + H+ in the cytosol. diphosphate phosphohydrolase (EC 3.6.1.1), encoded by 163.

Taurine and hypotaurine metabolism
- ATP + Acetate ⇌ ADP + Acetylphosphate in the cytosol. ATP:acetate phosphotransferase (EC 2.7.2.1, 2.7.2.15), encoded by 1420.
- Phosphate + Acetyl-CoA ⇌ CoA + Acetylphosphate in the cytosol. acetyl-CoA:phosphate acetyltransferase (EC 2.3.1.8), encoded by 1421.

2-deoxy-D-glucose 6-phosphate degradation
- NAD + 2-Deoxy-D-gluconate ⇌ NADH + H+ + 3-Dehydro-2-deoxy-D-gluconate in the cytosol. 2-deoxy-D-gluconate 3-dehydrogenase (EC 1.1.1.125), encoded by 3196 or 2340.

sporopollenin precursors biosynthesis
- H2O + Lauroyl-CoA → CoA + H+ + ddca in the cytosol. lauroyl-CoA hydrolase (EC 3.1.2.2), encoded by 1938.

Cyanoamino acid metabolism
- L-Glutamate + L-3-Cyanoalanine ⇌ H2O + gamma-Glutamyl-beta-cyanoalanine in the cytosol. (5-Glutamyl)-peptide:amino-acid 5-glutamyltransferase (EC 2.3.2.2), encoded by 521 or 1529 or 2173 or 402.

L-lysine biosynthesis I
- Pyruvate + L-Aspartate4-semialdehyde → 2 H2O + H+ + Dihydrodipicolinate in the cytosol. L-Aspartate-4-semialdehyde hydro-lyase (adding pyruvate and cyclizing) (EC 4.2.1.52), encoded by 2122.

glycerol degradation I
- Glycerol [cytosol] ⇌ Glycerol [extracellular]. glycerol transport in/out via diffusion reversible, encoded by 3158.

superpathway of phospholipid biosynthesis I (bacteria)
- Glycerol-3-phosphate + strcoa → CoA + 1-octadecanoyl-sn-glycerol 3-phosphate in the cytosol. acyl-CoA:sn-glycerol-3-phosphate 1-O-acyltransferase (EC 2.3.1.15), encoded by 3918.

Aminobenzoate degradation
- H2O + Benzamide → NH3 + Benzoate in the cytosol. Acylamide aminohydrolase (EC 3.5.1.4), encoded by 3639.
- H2O + 4-Nitrophenyl phosphate → Phosphate + PNP in the cytosol. 4-Nitrophenyl phosphate phosphohydrolase (EC 3.1.3.1, 3.1.3.2, 3.1.3.41), encoded by 2338 or 2948 or 2731.

1,3-propanediol biosynthesis (engineered)
- D-Glucose [extracellular] + H+ [extracellular] ⇌ D-Glucose [cytosol] + H+ [cytosol]. D-glucose transport in via proton symport, encoded by 3049.

Carbon fixation pathways in prokaryotes
- NADPH + Acrylyl-CoA ⇌ NADP + Propionyl-CoA in the cytosol. propanoyl-CoA:NADP+ 2-oxidoreductase (EC 1.3.1.-, 1.3.1.84), encoded by 2424.
- Fumarate + FADH2 → FAD + Succinate + H+ in the cytosol. Succinate:(acceptor) oxidoreductase (EC 1.3.99.1), encoded by 1866 or 1865.

superoxide radicals degradation
- O2 + H2O2 → 2 H+ + 2 O2- in the cytosol. Superoxide:superoxide oxidoreductase (EC 1.15.1.1), encoded by 2966 or 1199.

Geraniol degradation
- ATP + H2CO3 + Geranoyl-CoA → ADP + Phosphate + H+ + Isohexenyl-glutaconyl-CoA in the cytosol. Geranoyl-CoA:carbon-dioxide ligase (ADP-forming) (EC 6.4.1.5), encoded by 753.
- 3-Hydroxy-3-(4-methylpent-3-en-1-yl)glutaryl-CoA ⇌ Acetate + 7-Methyl-3-oxo-6-octenoyl-CoA in the cytosol. 3-hydroxy-3-(4-methylpent-3-en-1-yl)glutaryl-CoA acetate-lyase (7-methyl-3-oxooct-6-enoyl-CoA-forming) (EC 4.1.3.26, 4.1.3.4), encoded by 1601.

Aminoacyl-tRNA biosynthesis
- ATP + L-Proline + tRNA(Pro) → PPi + AMP + 2 H+ + L-Prolyl-tRNA(Pro) in the cytosol. L-Proline:tRNA(Pro) ligase (AMP-forming) (EC 6.1.1.15), encoded by 2674.

rubber biosynthesis
- Isopentenyldiphosphate + Farnesyldiphosphate → PPi + H+ + trans,trans,cis-Geranylgeranyl diphosphate in the cytosol. Farnesyl diphosphate:Isopentenyl diphosphate farnesyl cistransferase (EC 2.5.1.-), encoded by 982.

glycerol degradation V
- Phosphoenolpyruvate + Glycerone ⇌ Pyruvate + Glycerone-phosphate in the cytosol. Phosphoenolpyruvate:glycerone phosphotransferase (EC 2.7.1.121), encoded by 803.

D-Glutamine and D-glutamate metabolism
- ATP + L-Alanine + UDP-MurNAc → ADP + Phosphate + H+ + UDP-N-acetylmuramoyl-L-alanine in the cytosol. UDP-N-acetylmuramate:L-alanine ligase (ADP-forming) (EC 6.3.2.8), encoded by 2921.
- ATP + D-Glutamate + UDP-N-acetylmuramoyl-L-alanine → ADP + Phosphate + H+ + UDP-N-acetylmuramoyl-L-alanyl-D-glutamate in the cytosol. UDP-N-acetylmuramoyl-L-alanine:D-glutamate ligase(ADP-forming) (EC 6.3.2.9), encoded by 2924.

formaldehyde oxidation II (glutathione-dependent)
- NADP + S-(Hydroxymethyl)glutathione ⇌ NADPH + H+ + S-Formylglutathione in the cytosol. S-(hydroxymethyl)glutathione:NADP+ oxidoreductase (EC 1.1.1.284), encoded by 2985.

heterolactic fermentation
- NAD + 6-Phospho-D-gluconate → NADH + CO2 + D-Ribulose5-phosphate in the cytosol. rxn11040 (EC 1.1.1.343, 1.1.1.44), encoded by 2314.

ATP biosynthesis
- ADP [cytosol] + Phosphate [cytosol] + 4 H+ [extracellular] ⇌ H2O [cytosol] + ATP [cytosol] + 3 H+ [cytosol]. F(1)-ATPase (EC 3.6.3.14, 7.1.2.2), encoded by 3996 or 3997 or 3998 or (3995 and 3992 and 3999 and 3993 and 3991 and 3994).

adenosylcobalamin biosynthesis II (aerobic)
- S-Adenosyl-L-methionine + UroporphyrinogenIII ⇌ S-Adenosyl-homocysteine + H+ + Precorrin 1 in the cytosol. S-adenosyl-L-methionine:uroporphyrinogen-III C-methyltransferase (EC 2.1.1.107), encoded by 645 or 682.
- S-Adenosyl-L-methionine + Precorrin 1 ⇌ S-Adenosyl-homocysteine + Precorrin 2 in the cytosol. S-adenosyl-L-methionine:precorrin-1 C-methyltransferase (EC 2.1.1.107), encoded by 645 or 682.

superpathway of methylglyoxal degradation
- D-Lactate + Ubiquinone-8 → Pyruvate + Ubiquinol-8 in the cytosol. D-lactate dehydrogenase (EC 1.1.-.-, 1.1.2.4, 1.1.5.-), encoded by 3222 or 1895 or 2582.

aerobic respiration I (cytochrome c)
- NADH + H+ + Ubiquinone-8 → NAD + Ubiquinol-8 in the cytosol. dihydronicotinamide adenine dinucleotide-coenzyme Q reductase (EC 1.6.5.2, 1.6.5.3, 1.6.5.9), encoded by 1625 or 3770 or 2250 or 3764.
- Succinate + Ubiquinone-8 ⇌ Fumarate + Ubiquinol-8 in the cytosol. fumarate reductase complex (i.e. FRD, involved in anaerobic respiration, repressed in aerobic respiration) (EC 1.3.5.1, 1.3.99.1), encoded by (1866 and 1865) or 1868 or 1867.

Biosynthesis of unsaturated fatty acids
- H2O + strcoa → CoA + H+ + ocdca in the cytosol. Stearoyl-CoA hydrolase (EC 3.1.2.2), encoded by 1938.

ophiobolin F biosynthesis
- Isopentenyldiphosphate + Geranylgeranyl diphosphate → PPi + H+ + pendp in the cytosol. geranylgeranyl-diphosphate:isopentenyl-diphosphate transtransferase (EC 2.5.1.81), encoded by 559.

enterobacterial common antigen biosynthesis
- UDP-N-acetylglucosamine + Undecaprenylphosphate ⇌ UMP + Undecaprenyl diphospho N-acetyl-glucosamine in the cytosol. UDP-N-acetyl-D-glucosamine:undecaprenyl-phosphate N-acetyl-D-glucosamine phosphotransferase (EC 2.7.8.33), encoded by 953.

phenylmercury acetate degradation
- NADP + Hg ⇌ NADPH + H+ + Hg2+ in the cytosol. Hg:NADP+ oxidoreductase (EC 1.16.1.1), encoded by 1976.

long-chain fatty acid activation
- ATP + CoA + ocdca → PPi + AMP + H+ + strcoa in the cytosol. acyl-coenzyme A ligase (EC 6.2.1.3), encoded by 2502 or 3251 or 2279 or 2454 or 744 or 2455 or 781.
- ATP + CoA + Myristic acid → PPi + AMP + H+ + Myristoyl-CoA in the cytosol. acyl-coenzyme A ligase (EC 6.2.1.3), encoded by 2502 or 3251 or 2279 or 2454 or 744 or 2455 or 781.

L-valine degradation I
- FADH2 + Methacrylyl-CoA → FAD + H+ + Isobutyryl-CoA in the cytosol. isobutyryl-CoA dehydrogenase (EC 1.3.8.-), encoded by 1899.

Styrene degradation
- H2O + Acrylamide → NH3 + Acrylate in the cytosol. AMID5 (EC 3.5.1.4), encoded by 3639.

superpathway of histidine, purine, and pyrimidine biosynthesis
- S-Dihydroorotate + Ubiquinone-8 → Orotate + Ubiquinol-8 in the cytosol. (S)-dihydroorotate:quinone oxidoreductase (EC 1.3.3.1, 1.3.5.2), encoded by 1954.

9-decynoate biosynthesis
- ATP + Decanoate + ACP → PPi + AMP + H+ + Decanoyl-ACP in the cytosol. acyl-[acyl-carrier-protein] synthetase  (n-C10:0) (EC 6.2.1.20), encoded by 1665.

sedoheptulose bisphosphate bypass
- ATP + Sedoheptulose7-phosphate → ADP + H+ + Sedoheptulose 1,7-bisphosphate in the cytosol. ATP:Sedoheptulose 7-phosphate 1-phosphotransferase (EC 2.7.1.11), encoded by 1912.

pentose phosphate pathway (oxidative branch) I
- NADP + D-glucose-6-phosphate ⇌ NADPH + H+ + 6-phospho-D-glucono-1-5-lactone in the cytosol. D-glucose-6-phosphate:NADP+ 1-oxidoreductase (EC 1.1.1.363, 1.1.1.49), encoded by 2324.

beta-alanine biosynthesis II
- ATP + CoA + Propionate → PPi + AMP + H+ + Propionyl-CoA in the cytosol. Propanoate:CoA ligase (AMP-forming) (EC 6.2.1.1, 6.2.1.17), encoded by 1410.

superpathway of fucose and rhamnose degradation
- alpha-L-Rhamnose ⇌ beta-L-Rhamnose in the cytosol. RXN0-5306 (EC 5.1.3.-, 5.1.3.32), encoded by 3202.

thiamine diphosphate biosynthesis I (E. coli)
- 2 H+ + 4-Amino-2-methyl-5-diphosphomethylpyrimidine + (2R,5Z)-4-methyl-5-[2-(phosphonatooxy)ethylidene]-2,5-dihydro-1,3-thiazole-2-carboxylate → CO2 + PPi + Thiamine phosphate in the cytosol. thiamin phosphate synthase (EC 2.5.1.3), encoded by 91.

thiazole biosynthesis II (aerobic bacteria)
- PPi + Adenylated-ThiS-Proteins → ATP + C-terminal Gly-Gly residue in the cytosol. ATP:[ThiS] adenylyltransferase (EC 2.7.7.73, 2.7.7.M15), encoded by 90.
- 2 H2O + H+ + (2R,5Z)-4-methyl-5-[2-(phosphonatooxy)ethylidene]-2,5-dihydro-1,3-thiazole-2-carboxylate + C-terminal Gly-Gly residue → 1-deoxy-D-xylulose5-phosphate + Iminoglycine + C-terminal Gly-NH-CH(2)-C(O)SH residue in the cytosol. thiazole synthase (EC 2.8.1.10), encoded by 88.

bis(guanylyl molybdenum cofactor) biosynthesis
- H+ + Molybdopterin + Mo-molybdopterin ⇌ H2O + bis(molybdenum cofactor) in the cytosol. rxn41683_c0, encoded by 1642.
- 2 GTP + bis(molybdenum cofactor) ⇌ 2 PPi + bis(guanylyl molybdopterin) cofactor in the cytosol. rxn44539_c0 (EC 2.7.7.77), encoded by 1642.

cytidylyl molybdenum cofactor biosynthesis
- CTP + Mo-molybdopterin ⇌ PPi + MCD in the cytosol. molybdenum cofactor cytidylyltransferase (EC 2.7.7.76), encoded by 2149.

prenylated FMNH2 biosynthesis
- FMNH2 + DMAP ⇌ Phosphate + 3,3,4,5-tetramethyl-7-[(2S,3S,4R)-2,3,4-trihydroxy-5-(phosphonatooxy)pentyl]-2,3-dihydro-1H,7H-naphtho[1,8-fg]pteridine-9,11(8H,10H)-dione in the cytosol. rxn46694_c0 (EC 2.5.1.129), encoded by 160.

biotin biosynthesis II
- L-Lysine + 8-Amino-7-oxononanoate ⇌ 7-8-Diaminononanoate + Allysine in the cytosol. L-lysine:8-amino-7-oxononanoate aminotransferase (EC 2.6.1.105), encoded by 1334.

thiazole biosynthesis I (facultative anaerobic bacteria)
- NADPH + S-Adenosyl-L-methionine + L-Tyrosine ⇌ NADP + L-Methionine + p-Cresol + 5'-Deoxyadenosine + Iminoglycine in the cytosol. rxn42709_c0 (EC 4.1.99.19), encoded by 87.

guanylyl molybdenum cofactor biosynthesis
- GTP + Mo-molybdopterin ⇌ PPi + MGD in the cytosol. MobA (EC 2.7.7.77), encoded by 1642.

pyruvate fermentation to acetate and lactate I
- NAD + CoA + Pyruvate → NADH + CO2 + Acetyl-CoA in the cytosol. pyruvate:NAD+ 2-oxidoreductase (CoA-acetylating) (EC 1.2.1.-, 1.2.1.M10, 1.2.4.1), encoded by 2898 or 2899 or 2900.

methylerythritol phosphate pathway I
- H2O + 1-Hydroxy-2-methyl-2-butenyl 4-diphosphate + Oxidized-flavodoxins ⇌ 2 H+ + 2-C-methyl-D-erythritol2-4-cyclodiphosphate + Reduced-flavodoxins in the cytosol. rxn43581_c0 (EC 1.17.7.3), encoded by 2690.

lipoate biosynthesis and incorporation III (Bacillus)
- Octanoyl-ACP + Gcv-H ⇌ H+ + ACP + N(6)-octanoyl-L-lysine residue in the cytosol. octanoyl:GcvH transferase (EC 2.3.1.181), encoded by 1769.

glycogen degradation I
- Phosphate + Maltotetraose → Glucose-1-phosphate + Amylotriose in the cytosol. maltodextrin phosphorylase (EC 2.4.1.1), encoded by 1473.

L-lysine degradation VII
- H2O2 + 2-Oxo-6-aminocaproate → H2O + CO2 + 5-Aminopentanoate in the cytosol. RXN-8243, no gene assigned.

Tropane, piperidine and pyridine alkaloid biosynthesis
- H2O + NAD + L-Lysine ⇌ NADH + NH3 + H+ + Allysine in the cytosol. L-Lysine:NAD+ 6-oxidoreductase (deaminating) (EC 1.4.1.18), no gene assigned.

L-histidine degradation II
- H2O + N-Formimino-L-glutamate ⇌ NH3 + N-formyl-L-glutamate in the cytosol. N-formimidoyl-L-glutamate iminohydrolase (EC 3.5.3.13), no gene assigned.
- H2O + N-formyl-L-glutamate ⇌ L-Glutamate + Formate in the cytosol. beta-citryl-L-glutamate hydrolase (EC 3.5.1.68), no gene assigned.

Toluene degradation
- H2O + NAD + Benzaldehyde ⇌ NADH + 2 H+ + Benzoate in the cytosol. Benzaldehyde:NAD+ oxidoreductase (EC 1.2.1.28, 1.2.1.29), no gene assigned.

pyrimidine deoxyribonucleosides degradation
- Phosphate + Thymidine ⇌ Thymine + deoxyribose 1-phosphate in the cytosol. thymidine-orthophosphate deoxyribosyltransferase (EC 2.4.2.4), no gene assigned.

catechol degradation to beta-ketoadipate
- Muconolactone ⇌ 3-oxoadipate-enol-lactone in the cytosol. 5-oxo-2,5-dihydrofuran-2-acetate delta3-delat2-isomerase (EC 5.3.3.4), no gene assigned.
- Muconolactone ⇌ H+ + cis,cis-Muconate in the cytosol. 2,5-Dihydro-5-oxofuran-2-acetate lyase (decyclizing) (EC 5.5.1.1), no gene assigned.

superpathway of L-arginine, putrescine, and 4-aminobutanoate degradation
- H2O + O2 + gamma-glutamyl-putrescine ⇌ NH3 + H2O2 + gamma-glutamyl-gamma-butyraldehyde in the cytosol. gamma glutamyl putrescine oxidase, no gene assigned.

alginate degradation
- NADP + 2-keto-3-deoxygluconate ⇌ NADPH + H+ + (4S,5S)-4,5-Dihydroxy-2,6-dioxohexanoate in the cytosol. 2-Dehydro-3-deoxy-D-gluconate:NADP+ 6-oxidoreductase (EC 1.1.1.126), no gene assigned.

pyruvate fermentation to propanoate I
- Succinate + Propionyl-CoA ⇌ Succinyl-CoA + Propionate in the cytosol. Propanoyl-CoA: succinate CoA-transferase (EC 2.8.3.-), no gene assigned.

superpathway of pentose and pentitol degradation
- H2O + D-Xylono-1,4-lactone ⇌ H+ + (2R,3S,4R)-2,3,4,5-tetrahydroxypentanoate in the cytosol. xylono-1,4-lactonase (EC 3.1.1.68), no gene assigned.

mixed acid fermentation
- Phosphate + Oxaloacetate → Phosphoenolpyruvate + H2CO3 in the cytosol. phosphate:oxaloacetate carboxy-lyase (phosphorylating) (EC 4.1.1.31), no gene assigned.